Cardiolipin Biosynthesis CL(a-15:0/i-15:0/i-19:0/24:0) (PW535834)

Organism: Mus musculus
Category: Metabolic
Propagated by homology from PW412132

Reactions among these elements:
1. Dihydroxyacetone phosphate + NADH => Glycerol 3-phosphate + NAD; catalysed by Glycerol-3-phosphate dehydrogenase [NAD(+)], cytoplasmic (Gpd1)

Proteins:
Glycerol-3-phosphate dehydrogenase [NAD(+)], cytoplasmic (Gpd1, P13707); Glycerol-3-phosphate dehydrogenase [NAD(+)], cytoplasmic (Gpd1, Q5DTS5); 1-Acyl-sn-glycerol-3-phosphate acyltransferase epsilon (Agpat5, Q9D1E8); 1-acyl-sn-glycerol-3-phosphate acyltransferase epsilon (Agpat5, Q8CGN6); Phosphatidate cytidylyltransferase 2 (Cds2, Q99L43); Phosphatidate cytidylyltransferase 2 (Cds2, Q6NSU1); CDP-diacylglycerol--glycerol-3-phosphate 3-phosphatidyltransferase, mitochondrial (Pgs1, Q8BHF7); CDP-diacylglycerol--glycerol-3-phosphate 3-phosphatidyltransferase, mitochondrial (Pgs1, Q8R4R7); Phosphatidylglycerophosphatase and protein-tyrosine phosphatase 1 (Ptpmt1, Q66GT5); Phosphatidylglycerophosphatase and protein-tyrosine phosphatase 1 (Ptpmt1, Q9D622); Glycerol-3-phosphate acyltransferase; Cardiolipin synthase

Genes in the diagram:
Gpam, Crls1

Metabolites:
Anteisopentadecanoyl-CoA; CDP-DG(a-15:0/i-15:0); Coenzyme A; Cytidine monophosphate; Cytidine triphosphate; Dihydroxyacetone phosphate; Glycerol 3-phosphate; Hydrogen Ion; Isopentadecanoyl-CoA; NAD; NADH; PG(16:0/16:0); Phosphate; Pyrophosphate; Water

Description:
Cardiolipin (CL) is an important component of the inner mitochondrial membrane where it constitutes about 20% of the total lipid composition. It is essential for the optimal function of numerous enzymes that are involved in mitochondrial energy metabolism (Wikipedia). Cardiolipin biosynthesis occurs mainly in the mitochondria, but there also exists an alternative synthesis route for CDP-diacylglycerol that takes place in the endoplasmic reticulum. This second route may supplement this pathway. All membrane-localized enzymes are coloured dark green in the image. First, dihydroxyacetone phosphate (or glycerone phosphate) from glycolysis is used by the cytosolic enzyme glycerol-3-phosphate dehydrogenase [NAD(+)] to synthesize sn-glycerol 3-phosphate. Second, the mitochondrial outer membrane enzyme glycerol-3-phosphate acyltransferase esterifies an acyl-group to the sn-1 position of sn-glycerol 3-phosphate to form 1-acyl-sn-glycerol 3-phosphate (lysophosphatidic acid or LPA). Third, the enzyme 1-acyl-sn-glycerol-3-phosphate acyltransferase converts LPA into phosphatidic acid (PA or 1,2-diacyl-sn-glycerol 3-phosphate) by esterifying an acyl-group to the sn-2 position of the glycerol backbone. PA is then transferred to the inner mitochondrial membrane to continue cardiolipin synthesis. Fourth, magnesium-dependent phosphatidate cytidylyltransferase catalyzes the conversion of PA into CDP-diacylglycerol. Fifth, CDP-diacylglycerol--glycerol-3-phosphate 3-phosphatidyltransferase synthesizes phosphatidylglycerophosphate (PGP). Sixth, phosphatidylglycerophosphatase and protein-tyrosine phosphatase dephosphorylates PGP to form phosphatidylglycerol (PG). Last, cardiolipin synthase catalyzes the synthesis of cardiolipin by transferring a phosphatidyl group from a second CDP-diacylglycerol to PG. It requires a divalent metal cation cofactor.